A KEGG organism pathway
Organism: Massilia antarctica (Prokaryotes > Bacteria > Betaproteobacteria > Massilia) (part 1 of 2)
The steps and any description are KEGG's general ones. This genome's genes are matched to them by orthology.

## Reaction sequence 1
(1) L-Glutamate => L-Glutamyl-tRNA(Glu). tRNA(Glu) + L-Glutamate + ATP <=> L-Glutamyl-tRNA(Glu) + Diphosphate + AMP (R05578, EC 6.1.1.17). Catalysed by glutamyl-tRNA synthetase: IV454_18150.
(2) L-Glutamyl-tRNA(Glu) => (S)-4-Amino-5-oxopentanoate. L-Glutamyl-tRNA(Glu) + NADPH + H+ <=> (S)-4-Amino-5-oxopentanoate + tRNA(Glu) + NADP+ (R04109, EC 1.2.1.70). Catalysed by glutamyl-tRNA reductase: IV454_08570.
(3) (S)-4-Amino-5-oxopentanoate => 5-Aminolevulinate. 5-Aminolevulinate <=> (S)-4-Amino-5-oxopentanoate (R02272, EC 5.4.3.8). Catalysed by glutamate-1-semialdehyde 2,1-aminomutase: hemL (IV454_03135).
(4) 5-Aminolevulinate => Porphobilinogen. 2 5-Aminolevulinate <=> Porphobilinogen + 2 H2O (R00036, EC 4.2.1.24). Catalysed by porphobilinogen synthase: hemB (IV454_10565).
(5) Porphobilinogen => Hydroxymethylbilane. 4 Porphobilinogen + H2O <=> Hydroxymethylbilane + 4 Ammonia (R00084, EC 2.5.1.61). Catalysed by hydroxymethylbilane synthase: hemC (IV454_28925).
(6) Hydroxymethylbilane => Uroporphyrinogen III. Hydroxymethylbilane <=> Uroporphyrinogen III + H2O (R03165, EC 4.2.1.75). Catalysed by uroporphyrinogen-III synthase: IV454_28920.
(7) Uroporphyrinogen III => Coproporphyrinogen III. Uroporphyrinogen III <=> Coproporphyrinogen III + 4 CO2 (R03197, EC 4.1.1.37). Catalysed by uroporphyrinogen decarboxylase: IV454_06805.
(8) Coproporphyrinogen III => Protoporphyrinogen IX. Coproporphyrinogen III + Oxygen <=> Protoporphyrinogen IX + 2 CO2 + 2 H2O (R03220, EC 1.3.3.3). Catalysed by coproporphyrinogen III oxidase: hemF (IV454_02205). Alternatively: Coproporphyrinogen III + 2 S-Adenosyl-L-methionine <=> Protoporphyrinogen IX + 2 CO2 + 2 L-Methionine + 2 5'-Deoxyadenosine (R06895, EC 1.3.98.3). Catalysed by oxygen-independent coproporphyrinogen III oxidase: hemN (IV454_21195).
(9) Protoporphyrinogen IX => Protoporphyrin. Protoporphyrinogen IX + 3 Acceptor <=> Protoporphyrin + 3 Reduced acceptor (R12605, EC 1.3.99.-). Catalysed by protoporphyrinogen IX oxidase: IV454_05200.
(10) Protoporphyrin => Heme. Protoporphyrin + Fe2+ <=> Heme + 2 H+ (R00310, EC 4.98.1.1). Catalysed by protoporphyrin/coproporphyrin ferrochelatase: IV454_04690.

## Reaction sequence 2
(1) Cob(II)yrinate a,c diamide => Adenosyl cobyrinate a,c diamide. 2 ATP + 2 Cob(II)yrinate a,c diamide + [Reduced NADPH---hemoprotein reductase] <=> 2 Triphosphate + 2 Adenosyl cobyrinate a,c diamide + [Oxidized NADPH---hemoprotein reductase] (R12184, EC 2.5.1.17). Catalysed by cob(I)alamin adenosyltransferase: IV454_13535; cob(I)alamin adenosyltransferase: cobO (IV454_12490).
(2) Adenosyl cobyrinate a,c diamide => Adenosyl cobyrinate hexaamide. Adenosyl cobyrinate a,c diamide + 4 L-Glutamine + 4 ATP + 4 H2O <=> Adenosyl cobyrinate hexaamide + 4 L-Glutamate + 4 Orthophosphate + 4 ADP (R05225, EC 6.3.5.10). Catalysed by adenosylcobyric acid synthase: IV454_12460.
(3) Adenosyl cobyrinate hexaamide => Adenosyl cobinamide. ATP + Adenosyl cobyrinate hexaamide + (R)-1-Aminopropan-2-ol <=> ADP + Orthophosphate + Adenosyl cobinamide (R07302, EC 6.3.1.10). Catalysed by cobalamin biosynthesis protein CobC: IV454_12470; adenosylcobinamide-phosphate synthase: IV454_12475, IV454_15860.
(4) Adenosyl cobinamide => Adenosyl cobinamide phosphate. Adenosyl cobinamide + ATP <=> Adenosyl cobinamide phosphate + ADP (R05221, EC 2.7.1.156). Catalysed by adenosylcobinamide kinase / adenosylcobinamide-phosphate guanylyltransferase: cobU (IV454_12480). Alternatively: Adenosyl cobinamide + GTP <=> Adenosyl cobinamide phosphate + GDP (R06558, EC 2.7.1.156). Catalysed by adenosylcobinamide kinase / adenosylcobinamide-phosphate guanylyltransferase: cobU.
Alternative to steps 3-4: Adenosyl cobyrinate hexaamide => Adenosyl cobinamide phosphate. Adenosyl cobyrinate hexaamide + D-1-Aminopropan-2-ol O-phosphate + ATP <=> Adenosyl cobinamide phosphate + ADP + Orthophosphate (R06529, EC 6.3.1.10). Catalysed by cobalamin biosynthesis protein CobC: IV454_12470; adenosylcobinamide-phosphate synthase: IV454_12475, IV454_15860.
(5) Adenosyl cobinamide phosphate => Adenosine-GDP-cobinamide. Adenosyl cobinamide phosphate + GTP <=> Adenosine-GDP-cobinamide + Diphosphate (R05222, EC 2.7.7.62). Catalysed by adenosylcobinamide kinase / adenosylcobinamide-phosphate guanylyltransferase: cobU.
(6) New starting compound: Dimethylbenzimidazole => N1-(5-Phospho-alpha-D-ribosyl)-5,6-dimethylbenzimidazole. Nicotinate D-ribonucleotide + Dimethylbenzimidazole <=> Nicotinate + N1-(5-Phospho-alpha-D-ribosyl)-5,6-dimethylbenzimidazole + H+ (R04148, EC 2.4.2.21). Catalysed by nicotinate-nucleotide--dimethylbenzimidazole phosphoribosyltransferase: cobT (IV454_12520).
(7) N1-(5-Phospho-alpha-D-ribosyl)-5,6-dimethylbenzimidazole => alpha-Ribazole. N1-(5-Phospho-alpha-D-ribosyl)-5,6-dimethylbenzimidazole + H2O <=> alpha-Ribazole + Orthophosphate (R04594, EC 3.1.3.73). Catalysed by alpha-ribazole phosphatase: IV454_12510.
(8) Adenosine-GDP-cobinamide + alpha-Ribazole => Cobamide coenzyme. Cobamide coenzyme + GMP <=> Adenosine-GDP-cobinamide + alpha-Ribazole (R05223, EC 2.7.8.26). Catalysed by adenosylcobinamide-GDP ribazoletransferase: IV454_12515.

## Reaction sequence 3
(1) GTP => 2,5-Diamino-6-(5-phospho-D-ribosylamino)pyrimidin-4(3H)-one. GTP + 4 H2O <=> Formate + 2,5-Diamino-6-(5-phospho-D-ribosylamino)pyrimidin-4(3H)-one + 2 Orthophosphate (R00425, EC 3.5.4.25). Catalysed by GTP cyclohydrolase II: ribA (IV454_30485); 3,4-dihydroxy 2-butanone 4-phosphate synthase / GTP cyclohydrolase II: ribB (IV454_30050).
(2) 2,5-Diamino-6-(5-phospho-D-ribosylamino)pyrimidin-4(3H)-one => 5-Amino-6-(5'-phosphoribosylamino)uracil. 2,5-Diamino-6-(5-phospho-D-ribosylamino)pyrimidin-4(3H)-one + H2O <=> 5-Amino-6-(5'-phosphoribosylamino)uracil + Ammonia (R03459, EC 3.5.4.26). Catalysed by diaminohydroxyphosphoribosylaminopyrimidine deaminase / 5-amino-6-(5-phosphoribosylamino)uracil reductase: ribD (IV454_30080).
(3) 5-Amino-6-(5'-phosphoribosylamino)uracil => 5-Amino-6-(5'-phospho-D-ribitylamino)uracil. 5-Amino-6-(5'-phospho-D-ribitylamino)uracil + NADP+ <=> 5-Amino-6-(5'-phosphoribosylamino)uracil + NADPH + H+ (R03458, EC 1.1.1.193). Catalysed by diaminohydroxyphosphoribosylaminopyrimidine deaminase / 5-amino-6-(5-phosphoribosylamino)uracil reductase: ribD.
(4) 5-Amino-6-(5'-phospho-D-ribitylamino)uracil => 5-Amino-6-(1-D-ribitylamino)uracil. 5-Amino-6-(5'-phospho-D-ribitylamino)uracil + H2O <=> 5-Amino-6-(1-D-ribitylamino)uracil + Orthophosphate (R07280, EC 3.1.3.104). Catalysed by FMN hydrolase / 5-amino-6-(5-phospho-D-ribitylamino)uracil phosphatase: IV454_05295.
(5) New starting compound: D-Ribulose 5-phosphate => L-3,4-Dihydroxybutan-2-one 4-phosphate. D-Ribulose 5-phosphate <=> L-3,4-Dihydroxybutan-2-one 4-phosphate + Formate (R07281, EC 4.1.99.12). Catalysed by 3,4-dihydroxy 2-butanone 4-phosphate synthase: ribB (IV454_19575); 3,4-dihydroxy 2-butanone 4-phosphate synthase / GTP cyclohydrolase II: ribB.
(6) 5-Amino-6-(1-D-ribitylamino)uracil + L-3,4-Dihydroxybutan-2-one 4-phosphate => 6,7-Dimethyl-8-(D-ribityl)lumazine. 5-Amino-6-(1-D-ribitylamino)uracil + L-3,4-Dihydroxybutan-2-one 4-phosphate <=> 6,7-Dimethyl-8-(D-ribityl)lumazine + 2 H2O + Orthophosphate (R04457, EC 2.5.1.78). Catalysed by 6,7-dimethyl-8-ribityllumazine synthase: IV454_30045.
(7) 6,7-Dimethyl-8-(D-ribityl)lumazine => Riboflavin. 2 6,7-Dimethyl-8-(D-ribityl)lumazine <=> Riboflavin + 5-Amino-6-(1-D-ribitylamino)uracil (R00066, EC 2.5.1.9). Catalysed by riboflavin synthase: IV454_30075.
(8) Riboflavin => FMN. ATP + Riboflavin <=> ADP + FMN (R00549, EC 2.7.1.26). Catalysed by riboflavin kinase / FMN adenylyltransferase: IV454_01130.
(9) FMN => FAD. ATP + FMN <=> Diphosphate + FAD (R00161, EC 2.7.7.2). Catalysed by riboflavin kinase / FMN adenylyltransferase: IV454_01130.

## Reaction sequence 4
(1) Chorismate <=> 4-Hydroxybenzoate. 4-Hydroxybenzoate + Pyruvate <=> Chorismate (R01302, EC 4.1.3.40). Catalysed by chorismate lyase: IV454_03175.
(2) 4-Hydroxybenzoate + all-trans-Polyprenyl diphosphate => 4-Hydroxy-3-polyprenylbenzoate. all-trans-Polyprenyl diphosphate + 4-Hydroxybenzoate <=> 4-Hydroxy-3-polyprenylbenzoate + Diphosphate (R05000, EC 2.5.1.39). Catalysed by 4-hydroxybenzoate polyprenyltransferase: ubiA (IV454_13610).
(3) 4-Hydroxy-3-polyprenylbenzoate => 2-Polyprenylphenol. 2-Polyprenylphenol + CO2 <=> 4-Hydroxy-3-polyprenylbenzoate (R04985, EC 4.1.1.98). Catalysed by 4-hydroxy-3-polyprenylbenzoate decarboxylase: ubiD (IV454_30025); flavin prenyltransferase: IV454_07045.
(4) 2-Polyprenylphenol => 2-Polyprenyl-6-hydroxyphenol. 2-Polyprenylphenol + NADPH + H+ + Oxygen <=> 2-Polyprenyl-6-hydroxyphenol + NADP+ + H2O (R08768, EC 1.14.13.240). Catalysed by 2-polyprenylphenol 6-hydroxylase: IV454_12135.
(5) 2-Polyprenyl-6-hydroxyphenol => 2-Polyprenyl-6-methoxyphenol. 2-Polyprenyl-6-hydroxyphenol + S-Adenosyl-L-methionine <=> 2-Polyprenyl-6-methoxyphenol + S-Adenosyl-L-homocysteine (R08769, EC 2.1.1.222). Catalysed by 2-polyprenyl-6-hydroxyphenyl methylase / 3-demethylubiquinone-9 3-methyltransferase: ubiG (IV454_16485).
(6) 2-Polyprenyl-6-methoxyphenol => 2-Methoxy-6-all-trans-polyprenyl-1,4-benzoquinol. 2-Polyprenyl-6-methoxyphenol + Oxygen <=> 2-Methoxy-6-all-trans-polyprenyl-1,4-benzoquinol + H2O (R12658, EC 1.14.13.-). Catalysed by 2-octaprenyl-6-methoxyphenol hydroxylase: IV454_05360.
(7) 2-Methoxy-6-all-trans-polyprenyl-1,4-benzoquinol => 5-Methoxy-2-methyl-3-(all-trans-polyprenyl)benzene-1,4-diol. S-Adenosyl-L-methionine + 2-Methoxy-6-all-trans-polyprenyl-1,4-benzoquinol <=> S-Adenosyl-L-homocysteine + 5-Methoxy-2-methyl-3-(all-trans-polyprenyl)benzene-1,4-diol (R09737, EC 2.1.1.201). Catalysed by demethylmenaquinone methyltransferase / 2-methoxy-6-polyprenyl-1,4-benzoquinol methylase: ubiE (IV454_11110).
(8) 5-Methoxy-2-methyl-3-(all-trans-polyprenyl)benzene-1,4-diol => 3-Demethylubiquinol. 5-Methoxy-2-methyl-3-(all-trans-polyprenyl)benzene-1,4-diol + Reduced acceptor + Oxygen <=> 3-Demethylubiquinol + Acceptor + H2O (R12067, EC 1.14.99.60). Catalysed by 3-demethoxyubiquinol 3-hydroxylase: coq7 (IV454_13110).
(9) 3-Demethylubiquinol => Ubiquinol. S-Adenosyl-L-methionine + 3-Demethylubiquinol <=> S-Adenosyl-L-homocysteine + Ubiquinol (R12657, EC 2.1.1.64). Catalysed by 2-polyprenyl-6-hydroxyphenyl methylase / 3-demethylubiquinone-9 3-methyltransferase: ubiG.

## Reaction sequence 5 (genes listed for only part of it)
(1) GTP => Formamidopyrimidine nucleoside triphosphate. GTP + H2O <=> Formamidopyrimidine nucleoside triphosphate (R00428, EC 3.5.4.16). Catalysed by GTP cyclohydrolase IA: IV454_11975; GTP cyclohydrolase IB: IV454_06505.
(2) Formamidopyrimidine nucleoside triphosphate => 2,5-Diaminopyrimidine nucleoside triphosphate. Formamidopyrimidine nucleoside triphosphate + H2O <=> 2,5-Diaminopyrimidine nucleoside triphosphate + Formate (R05046, EC 3.5.4.16). Catalysed by GTP cyclohydrolase IA: IV454_11975; GTP cyclohydrolase IB: IV454_06505.
(3) 2,5-Diaminopyrimidine nucleoside triphosphate <=> 2,5-Diamino-6-(5'-triphosphoryl-3',4'-trihydroxy-2'-oxopentyl)-amino-4-oxopyrimidine (R05048, EC 3.5.4.16). Catalysed by GTP cyclohydrolase IA: IV454_11975; GTP cyclohydrolase IB: IV454_06505.
(4) 2,5-Diamino-6-(5'-triphosphoryl-3',4'-trihydroxy-2'-oxopentyl)-amino-4-oxopyrimidine => 7,8-Dihydroneopterin 3'-triphosphate. 7,8-Dihydroneopterin 3'-triphosphate + H2O <=> 2,5-Diamino-6-(5'-triphosphoryl-3',4'-trihydroxy-2'-oxopentyl)-amino-4-oxopyrimidine (R04639, EC 3.5.4.16). Catalysed by GTP cyclohydrolase IA: IV454_11975; GTP cyclohydrolase IB: IV454_06505.
(5) 7,8-Dihydroneopterin 3'-triphosphate => Dihydroneopterin phosphate. 7,8-Dihydroneopterin 3'-triphosphate + H2O <=> Dihydroneopterin phosphate + Diphosphate (R04638, EC 3.6.1.67). Catalysed by dihydroneopterin triphosphate diphosphatase: nudB (IV454_11155).
(6) Dihydroneopterin phosphate => 7,8-Dihydroneopterin. Reaction R04621. No gene is listed for this step.
Alternative to steps 5-6: 7,8-Dihydroneopterin 3'-triphosphate => 7,8-Dihydroneopterin. 7,8-Dihydroneopterin 3'-triphosphate + 3 H2O <=> 7,8-Dihydroneopterin + 3 Orthophosphate (R04620, EC 3.1.3.1). Catalysed by alkaline phosphatase: IV454_03325, IV454_03330; alkaline phosphatase D: family.
(7) 7,8-Dihydroneopterin => 6-(Hydroxymethyl)-7,8-dihydropterin. 7,8-Dihydroneopterin <=> Glycolaldehyde + 6-(Hydroxymethyl)-7,8-dihydropterin (R03504, EC 4.1.2.25). Catalysed by 7,8-dihydroneopterin aldolase/epimerase/oxygenase: IV454_09715.
(8) 6-(Hydroxymethyl)-7,8-dihydropterin => 6-Hydroxymethyl-7,8-dihydropterin diphosphate. ATP + 6-(Hydroxymethyl)-7,8-dihydropterin <=> AMP + 6-Hydroxymethyl-7,8-dihydropterin diphosphate (R03503, EC 2.7.6.3). Catalysed by 2-amino-4-hydroxy-6-hydroxymethyldihydropteridine diphosphokinase: folK (IV454_04565).
(9) From the product of step 7: 6-(Hydroxymethyl)-7,8-dihydropterin => Dihydropteroate. 6-(Hydroxymethyl)-7,8-dihydropterin + 4-Aminobenzoate <=> Dihydropteroate + H2O (R03066, EC 2.5.1.15). Catalysed by dihydropteroate synthase: folP (IV454_20010).
(10) From the product of step 8: 6-Hydroxymethyl-7,8-dihydropterin diphosphate => Dihydropteroate. 6-Hydroxymethyl-7,8-dihydropterin diphosphate + 4-Aminobenzoate <=> Diphosphate + Dihydropteroate (R03067, EC 2.5.1.15). Catalysed by dihydropteroate synthase: folP.
(11) Dihydropteroate => Dihydrofolate. ATP + Dihydropteroate + L-Glutamate <=> ADP + Orthophosphate + Dihydrofolate (R02237, EC 6.3.2.12, 6.3.2.17). Catalysed by dihydrofolate synthase / folylpolyglutamate synthase: folC (IV454_32015).
(12) Dihydrofolate <=> Tetrahydrofolate. Tetrahydrofolate + NAD+ <=> Dihydrofolate + NADH + H+ (R00936, EC 1.5.1.3). Catalysed by dihydrofolate reductase: IV454_22670. Alternatively: Tetrahydrofolate + NADP+ <=> Dihydrofolate + NADPH + H+ (R00939, EC 1.5.1.3). Catalysed by dihydrofolate reductase: IV454_22670.

## Reaction sequence 6
(1) Chorismate <=> 4-Hydroxybenzoate. Reaction R01302 (IV454_03175), as in step 1 of reaction sequence 4.
(2) 4-Hydroxybenzoate + all-trans-Polyprenyl diphosphate => 4-Hydroxy-3-polyprenylbenzoate. Reaction R05000 (ubiA), as in step 2 of reaction sequence 4.
(3) 4-Hydroxy-3-polyprenylbenzoate => 2-Polyprenylphenol. Reaction R04985 (ubiD, IV454_07045), as in step 3 of reaction sequence 4.
(4) 2-Polyprenylphenol => 2-Polyprenyl-6-hydroxyphenol. 2-Polyprenylphenol + Prephenate + Acceptor <=> 2-Polyprenyl-6-hydroxyphenol + Phenylpyruvate + CO2 + Reduced acceptor (R13439, EC 1.97.1.15). Catalysed by 2-(all-trans-polyprenyl)phenol 6-hydroxylase (prephenate) UbiU: IV454_25410; 2-(all-trans-polyprenyl)phenol 6-hydroxylase (prephenate) UbiV: IV454_25405.
(5) 2-Polyprenyl-6-hydroxyphenol => 2-Polyprenyl-6-methoxyphenol. Reaction R08769 (ubiG), as in step 5 of reaction sequence 4.
(6) 2-Polyprenyl-6-methoxyphenol => 2-Methoxy-6-all-trans-polyprenyl-1,4-benzoquinol. 2-Polyprenyl-6-methoxyphenol + Prephenate + Acceptor <=> 2-Methoxy-6-all-trans-polyprenyl-1,4-benzoquinol + Phenylpyruvate + CO2 + Reduced acceptor (R13440, EC 1.97.1.15). Catalysed by 2-(all-trans-polyprenyl)phenol 6-hydroxylase (prephenate) UbiU: IV454_25410; 2-(all-trans-polyprenyl)phenol 6-hydroxylase (prephenate) UbiV: IV454_25405.
(7) 2-Methoxy-6-all-trans-polyprenyl-1,4-benzoquinol => 5-Methoxy-2-methyl-3-(all-trans-polyprenyl)benzene-1,4-diol. Reaction R09737 (ubiE), as in step 7 of reaction sequence 4.
(8) 5-Methoxy-2-methyl-3-(all-trans-polyprenyl)benzene-1,4-diol => 3-Demethylubiquinol. 5-Methoxy-2-methyl-3-(all-trans-polyprenyl)benzene-1,4-diol + Prephenate + Acceptor <=> 3-Demethylubiquinol + Phenylpyruvate + CO2 + Reduced acceptor (R13441, EC 1.97.1.15). Catalysed by 2-(all-trans-polyprenyl)phenol 6-hydroxylase (prephenate) UbiU: IV454_25410; 2-(all-trans-polyprenyl)phenol 6-hydroxylase (prephenate) UbiV: IV454_25405.
(9) 3-Demethylubiquinol => Ubiquinol. Reaction R12657 (ubiG), as in step 9 of reaction sequence 4.

## Reaction sequence 7
(1) UMP <=> UDP. ATP + UMP <=> ADP + UDP (R00158, EC 2.7.4.22). Catalysed by uridylate kinase: IV454_26795.
(2) UDP <=> UTP. ATP + UDP <=> ADP + UTP (R00156, EC 2.7.4.6). Catalysed by nucleoside-diphosphate kinase: ndk (IV454_31225).
(3) UTP => CTP. ATP + UTP + Ammonia <=> ADP + Orthophosphate + CTP (R00571, EC 6.3.4.2). Catalysed by CTP synthase: IV454_00260. Alternatively: ATP + UTP + L-Glutamine + H2O <=> ADP + Orthophosphate + CTP + L-Glutamate (R00573, EC 6.3.4.2). Catalysed by CTP synthase: IV454_00260.
(4) CTP <=> CDP. ATP + CDP <=> ADP + CTP (R00570, EC 2.7.4.6). Catalysed by nucleoside-diphosphate kinase: ndk.

## Reaction sequence 8
(1) L-Aspartate => Iminoaspartate. L-Aspartate + Oxygen <=> Iminoaspartate + Hydrogen peroxide (R00481, EC 1.4.3.16). Catalysed by L-aspartate oxidase: nadB (IV454_23400).
(2) Iminoaspartate => Quinolinate. Quinolinate + 2 H2O + Orthophosphate <=> Iminoaspartate + Glycerone phosphate (R04292, EC 2.5.1.72). Catalysed by quinolinate synthase: nadA (IV454_23360).
(3) Quinolinate => Nicotinate D-ribonucleotide. Nicotinate D-ribonucleotide + Diphosphate + CO2 <=> Quinolinate + 5-Phospho-alpha-D-ribose 1-diphosphate (R03348, EC 2.4.2.19). Catalysed by nicotinate-nucleotide pyrophosphorylase (carboxylating): IV454_23365.
(4) Nicotinate D-ribonucleotide => Deamino-NAD+. ATP + Nicotinate D-ribonucleotide <=> Diphosphate + Deamino-NAD+ (R03005, EC 2.7.7.18). Catalysed by nicotinate-nucleotide adenylyltransferase: IV454_02210.
(5) Deamino-NAD+ => NAD+. ATP + Deamino-NAD+ + L-Glutamine + H2O <=> AMP + Diphosphate + NAD+ + L-Glutamate (R00257, EC 6.3.5.1). Catalysed by NAD+ synthase (glutamine-hydrolysing): IV454_19660, IV454_28820.

## Reaction sequence 9
(1) Pantothenate => D-4'-Phosphopantothenate. ATP + Pantothenate <=> ADP + D-4'-Phosphopantothenate (R03018, EC 2.7.1.33). Catalysed by type III pantothenate kinase: IV454_12900.
(2) D-4'-Phosphopantothenate => (R)-4'-Phosphopantothenoyl-L-cysteine. CTP + D-4'-Phosphopantothenate + L-Cysteine <=> CMP + Diphosphate + (R)-4'-Phosphopantothenoyl-L-cysteine (R04231, EC 6.3.2.5). Catalysed by phosphopantothenoylcysteine decarboxylase / phosphopantothenate---cysteine ligase: coaBC (IV454_01145).
(3) (R)-4'-Phosphopantothenoyl-L-cysteine => Pantetheine 4'-phosphate. (R)-4'-Phosphopantothenoyl-L-cysteine <=> Pantetheine 4'-phosphate + CO2 (R03269, EC 4.1.1.36). Catalysed by phosphopantothenoylcysteine decarboxylase / phosphopantothenate---cysteine ligase: coaBC.
(4) Pantetheine 4'-phosphate => Dephospho-CoA. ATP + Pantetheine 4'-phosphate <=> Diphosphate + Dephospho-CoA (R03035, EC 2.7.7.3). Catalysed by pantetheine-phosphate adenylyltransferase: coaD (IV454_08025).
(5) Dephospho-CoA => CoA. ATP + Dephospho-CoA <=> ADP + CoA (R00130, EC 2.7.1.24). Catalysed by dephospho-CoA kinase: coaE (IV454_13045), IV454_14105.

## Reaction sequence 10
(1) Pimeloyl-[acyl-carrier protein] => 8-Amino-7-oxononanoate. Pimeloyl-[acyl-carrier protein] + L-Alanine <=> 8-Amino-7-oxononanoate + Acyl-carrier protein + CO2 (R10124, EC 2.3.1.47). Catalysed by 8-amino-7-oxononanoate synthase: bioF (IV454_07330), IV454_30810.
(2) New starting compound: Pimeloyl-CoA => 8-Amino-7-oxononanoate. Pimeloyl-CoA + L-Alanine <=> 8-Amino-7-oxononanoate + CoA + CO2 (R03210, EC 2.3.1.47). Catalysed by 8-amino-7-oxononanoate synthase: bioF, IV454_30810.
(3) 8-Amino-7-oxononanoate => 7,8-Diaminononanoate. S-Adenosyl-L-methionine + 8-Amino-7-oxononanoate <=> S-Adenosyl-4-methylthio-2-oxobutanoate + 7,8-Diaminononanoate (R03231, EC 2.6.1.62). Catalysed by adenosylmethionine---8-amino-7-oxononanoate aminotransferase: IV454_07325.
(4) 7,8-Diaminononanoate => Dethiobiotin. ATP + 7,8-Diaminononanoate + CO2 <=> ADP + Orthophosphate + Dethiobiotin (R03182, EC 6.3.3.3). Catalysed by dethiobiotin synthetase: bioD (IV454_07335).
(5) Dethiobiotin => Biotin. Dethiobiotin + Sulfur donor + 2 S-Adenosyl-L-methionine + 2 e- + 2 H+ <=> Biotin + 2 L-Methionine + 2 5'-Deoxyadenosine (R01078, EC 2.8.1.6). Catalysed by biotin synthase: bioB (IV454_07340).

## Reaction sequence 11
(1) GTP => (8S)-3',8-Cyclo-7,8-dihydroguanosine 5'-triphosphate. GTP + S-Adenosyl-L-methionine + Reduced acceptor <=> (8S)-3',8-Cyclo-7,8-dihydroguanosine 5'-triphosphate + 5'-Deoxyadenosine + L-Methionine + Acceptor (R09394, EC 4.1.99.22). Catalysed by GTP 3',8-cyclase: moaA (IV454_01035), moaA (IV454_25175).
(2) (8S)-3',8-Cyclo-7,8-dihydroguanosine 5'-triphosphate => Precursor Z. (8S)-3',8-Cyclo-7,8-dihydroguanosine 5'-triphosphate + H2O <=> Precursor Z + Diphosphate (R11372, EC 4.6.1.17). Catalysed by cyclic pyranopterin monophosphate synthase: moaC (IV454_04365).
(3) Precursor Z => Molybdopterin. Precursor Z + 2 Thiocarboxy-[sulfur-carrier protein] <=> Molybdopterin + 2 Sulfur-carrier protein (R09395, EC 2.8.1.12). Catalysed by molybdopterin synthase catalytic subunit: moaE (IV454_18280).
(4) Molybdopterin => Adenylated molybdopterin. ATP + Molybdopterin <=> Diphosphate + Adenylated molybdopterin (R09726, EC 2.7.7.75). Catalysed by molybdopterin adenylyltransferase: mog (IV454_03740).
(5) Adenylated molybdopterin => Molybdoenzyme molybdenum cofactor. Adenylated molybdopterin + Molybdate <=> Molybdoenzyme molybdenum cofactor + AMP + H2O (R09735, EC 2.10.1.1). Catalysed by molybdopterin molybdotransferase: IV454_01045, IV454_24855.

## Reaction sequence 12
(1) IMP => N6-(1,2-Dicarboxyethyl)-AMP. GTP + IMP + L-Aspartate <=> GDP + Orthophosphate + N6-(1,2-Dicarboxyethyl)-AMP (R01135, EC 6.3.4.4). Catalysed by adenylosuccinate synthase: IV454_23695, IV454_31150.
(2) N6-(1,2-Dicarboxyethyl)-AMP => AMP. N6-(1,2-Dicarboxyethyl)-AMP <=> Fumarate + AMP (R01083, EC 4.3.2.2). Catalysed by adenylosuccinate lyase: purB (IV454_05510).
(3) AMP => ADP. ATP + AMP <=> 2 ADP (R00127, EC 2.7.4.3). Catalysed by adenylate kinase: adk (IV454_16745).
(4) ADP => ATP. ATP + NDP <=> ADP + Nucleoside triphosphate (R00331, EC 2.7.4.6). Catalysed by nucleoside-diphosphate kinase: ndk.

## Reaction sequence 13
(1) Octanoyl-[acp] => [Lipoyl-carrier protein E2]-N6-octanoyl-L-lysine. Octanoyl-[acp] + Lipoyl-carrier protein E2 <=> [Lipoyl-carrier protein E2]-N6-octanoyl-L-lysine + Acyl-carrier protein (R12427, EC 2.3.1.181). Catalysed by lipoyl(octanoyl) transferase: lipB (IV454_07510).
(2) [Lipoyl-carrier protein E2]-N6-octanoyl-L-lysine => Enzyme N6-(dihydrolipoyl)lysine. [Lipoyl-carrier protein E2]-N6-octanoyl-L-lysine + [Fe-S] cluster scaffold protein carrying a [4Fe-4S]2+ cluster + 2 S-Adenosyl-L-methionine + 2 Reduced [2Fe-2S] ferredoxin + 8 H+ <=> Enzyme N6-(dihydrolipoyl)lysine + [Fe-S] cluster scaffold protein + 2 Hydrogen sulfide + 4 Fe2+ + 2 L-Methionine + 2 5'-Deoxyadenosine + 2 Oxidized [2Fe-2S] ferredoxin (R12423, EC 2.8.1.8). Catalysed by lipoyl synthase: lipA (IV454_07505).
(3) From the substrate of step 1: Octanoyl-[acp] => [Glycine cleavage system H]-N6-octanoyl-L-lysine. Octanoyl-[acp] + Glycine cleavage system H <=> [Glycine cleavage system H]-N6-octanoyl-L-lysine + Acyl-carrier protein (R12428, EC 2.3.1.181). Catalysed by lipoyl(octanoyl) transferase: lipB.

The pathway described above: Biosynthesis of cofactors - Massilia antarctica
KEGG pathway manc01240
Class: Pathway map
